Pyrimidine catabolism in Ureaplasma parvum serovar 1 str. ATCC 27813
Subsystem of AGORA 1.03 Ureaplasma parvum serovar 1 str. ATCC 27813, a genome-scale metabolic model of Ureaplasma parvum serovar 1 str. ATCC 27813. It holds 4 reactions and 3 genes.

1. Cytidine Deaminase (CYTD), EC 3.5.4.5
   Cytidine + H2O + H+ => Ammonium + Uridine  (cytosol)
   Genes: g.1887.peg.456 or g.1887.peg.107

2. dCTP aminohydrolase (dUMP-forming) (DCTPAH)
   dCTP + 2 H2O => dUMP + Ammonium + Diphosphate  (cytosol)
   Genes: g.1887.peg.456

3. Deoxycytidine Deaminase (DCYTD), EC 3.5.4.5
   Deoxycytidine + H2O + H+ => Deoxyuridine + Ammonium  (cytosol)
   Genes: g.1887.peg.456 or g.1887.peg.107

4. Thymidine Phosphorylase (TMDPP), EC 2.4.2.2, 2.4.2.4
   phosphate + Thymidine <=> 2-Deoxy-D-ribose 1-phosphate + Thymine  (cytosol)
   Genes: g.1887.peg.76

Genes: g.1887.peg.456, g.1887.peg.107, g.1887.peg.76